One subsystem of Generated by homology with MetaCyc database (JunGeng/Microbiota-D3), a genome-scale metabolic model of Turicibacter sanguinis: 3 reactions and 3 genes.

1. (2-amino-4-hydroxy-7,8-dihydropteridin-6-yl)methyl-diphosphate:4-aminobenzoate 2-amino-4-hydroxydihydropteridine-6-methenyltransferase;dihydropteroate synthase, EC 2.5.1.15
   (7,8-dihydropterin-6-yl)methyl diphosphate + 4-aminobenzoate -> 7,8-dihydropteroate + diphosphate  (system)
   Genes: WP_055277649.1

2. dihydrofolate synthetase;folylpolyglutamate synthase, EC 6.3.2.12
   7,8-dihydropteroate + ATP + L-glutamate -> ADP + 7,8-dihydrofolate monoglutamate + H+ + phosphate  (system)
   Genes: WP_055276425.1

3. dihydrofolate reductase, EC 1.5.1.3
   DIHYDROFOLATE-GLU-N + NADPH + H+ -> NADP+ + H4PteGlun  (system)
   Genes: WP_055242010.1

Genes: WP_055277649.1, WP_055276425.1, WP_055242010.1

Subsystem: tetrahydrofolate biosynthesis